Oxidative phosphorylation in an organism that the file does not name
Subsystem of ecKmarx (ecModels, model), a genome-scale metabolic model of an organism that the file does not name. It holds 3 reactions and 22 genes.

reaction | equation | compartment | EC | gene rule | PMID
r_0177: ADP[m]+3 H+[c]+phosphate[m]=>ATP[m]+3 H+[m]+H2O[m] | ADP [mitochondrion] + 3 H+ [cytoplasm] + phosphate [mitochondrion] -> ATP [mitochondrion] + 3 H+ [mitochondrion] + H2O [mitochondrion] | several | - | ATP6 [KLMA_90010] or KLMA_50597 or KLMA_90009 or KLMA_90012 or MOS1 [KLMA_10024] or STV1 [KLMA_60192] or VMA11 [KLMA_70216] or VMA16 [KLMA_20085] or VMA3 [KLMA_10717] or VPH1 [KLMA_40417] | -
r_0175: 4 ferrocytochrome c[m]+6 H+[m]+oxygen[m]=>4 ferricytochrome c[m]+6 H+[c]+2 H2O[m] | 4 ferrocytochrome c [mitochondrion] + 6 H+ [mitochondrion] + oxygen [mitochondrion] -> 4 ferricytochrome c [mitochondrion] + 6 H+ [cytoplasm] + 2 H2O [mitochondrion] | several | - | COX11 [KLMA_20798] or COX2 [KLMA_90002] or COX3 [KLMA_90011] or COX5A [KLMA_80159] or COX7 [KLMA_80322] or COX8 [KLMA_40468] or COX9 [KLMA_40467] or KLMA_40511 or KLMA_60198 or KLMA_90009 or SHY1 [KLMA_70307] | -
r_0176: 2 ferricytochrome c[m]+1.5 H+[m]+ubiquinol-6[m]=>2 ferrocytochrome c[m]+1.5 H+[c]+ubiquinone-6[m] | 2 ferricytochrome c [mitochondrion] + 1.5 H+ [mitochondrion] + ubiquinol-6 [mitochondrion] -> 2 ferrocytochrome c [mitochondrion] + 1.5 H+ [cytoplasm] + ubiquinone-6 [mitochondrion] | several | - | COB [KLMA_90003] or CYT1 [KLMA_30267] | -